Model Exported from COBRA Toolbox (emilpaulitz/PCM), a genome-scale metabolic model of an organism or community that the file does not name: subsystems with one or two reactions

THF recycling
1. For-THF ligase, EC 6.3.4.3
   Adenosine 5-triphosphate + Formate + 5,6,7,8-Tetrahydrofolate -> Adenosine 5-diphosphate + Orthophosphate + 10-Formyltetrahydrofolate  (chloroplast)

PRPP synthesis
1. R5P diphosphokinase, EC 2.7.6.1
   Adenosine 5-triphosphate + D-Ribose 5-phosphate -> Adenosine 5-monophosphate + H+, proton + 5-Phosphoribosyl 1-pyrophosphate  (chloroplast)
   Genes: ATTaz_0_1G19500 or ATTaz_0_1G38500 or ATTaz_0_2G34350 or ATTaz_0_2G43470

pyruvate decarboxylation
1. Pyr dehydrogenase, EC 1.2.4.1
   (R)-N6-lipoyl-L-lysyl-[protein] + 2-(alpha-Hydroxyethyl)thiamine diphosphate -> ThPP, Thiamine pyrophosphate + (R)-N6-(S8-acetyldihydrolipoyl)-L-lysine residue  (chloroplast)
   Genes: ATTaz_0_1G10090 or ATTaz_0_1G36440 or ATTaz_0_2G33570
2. DHL acetyltransferase, EC 2.3.1.12
   Coenzyme A + (R)-N6-(S8-acetyldihydrolipoyl)-L-lysine residue <-> [FA0705] CoA 2:0 [Acetyl coenzyme A] + (R)-N6-dihydrolipoyl-L-lysyl-(protein)  (chloroplast)
   Genes: ATTaz_0_1G40080 or ATTaz_0_3G34840

lysophosphatidic acid synthesis, chloroplast
1. glycerol 3-phosphate acyltransferase, EC 2.3.1.15
   sn-Glycerol 3-phosphate [chloroplast] + [FA0706] 16:0-acp [Hexadecanoyl-[acyl-carrier-protein]] [chloroplast] -> holo-[acyl-carrier-protein] [chloroplast] + [GP1005] LPA(16:0/0:0) [chloroplastMembrane]
   Genes: ATTaz_0_1G38310
   Evidence: PMID 16774646
2. glycerol 3-phosphate acyltransferase, EC 2.3.1.15
   sn-Glycerol 3-phosphate [chloroplast] + [FA0706] 18:1(9Z)-acp [Oleoyl-(acyl-carrier-protein)] [chloroplast] -> holo-[acyl-carrier-protein] [chloroplast] + [GP1005] LPA(18:1(9Z)/0:0), prokaryotic [chloroplastMembrane]
   Genes: ATTaz_0_1G38310
   Evidence: PMID 16774646

phosphatidic acid synthesis, chloroplast
1. 1-acyl-sn-glycerol-3-phosphate acyltransferase, EC 2.3.1.n4
   [FA0706] 16:0-acp [Hexadecanoyl-[acyl-carrier-protein]] [chloroplast] + [GP1005] LPA(16:0/0:0) [chloroplastMembrane] -> holo-[acyl-carrier-protein] [chloroplast] + [GP1001] PA(16:0/16:0) [chloroplastMembrane]
   Genes: ATTaz_0_4G37650
   Evidence: PMID 15169931
2. 1-acyl-sn-glycerol-3-phosphate acyltransferase, EC 2.3.1.n4
   [FA0706] 16:0-acp [Hexadecanoyl-[acyl-carrier-protein]] [chloroplast] + [GP1005] LPA(18:1(9Z)/0:0), prokaryotic [chloroplastMembrane] -> holo-[acyl-carrier-protein] [chloroplast] + [GP1001] PA(18:1(9Z)/16:0), prokaryotic [chloroplastMembrane]
   Genes: ATTaz_0_4G37650
   Evidence: PMID 15169931

CDP-diacylglycerol synthesis, chloroplast
1. CDP-diacylglycerol synthase, EC 2.7.7.41
   Cytidine triphosphate [chloroplast] + H+, proton [chloroplast] + [GP1001] PA(18:1(9Z)/16:0), prokaryotic [chloroplastMembrane] -> Diphosphate, Pyrophosphate [chloroplast] + [GP1301] CDP-DG(18:1(9Z)/16:0), prokaryotic [chloroplastMembrane]
   Genes: ATTaz_0_2G44090 or ATTaz_0_3G55800

phosphatidylglycerophosphate synthesis, chloroplast
1. phosphatidylglycerol-phosphate synthase, EC 2.7.8.5
   sn-Glycerol 3-phosphate [chloroplast] + [GP1301] CDP-DG(18:1(9Z)/16:0), prokaryotic [chloroplastMembrane] -> Cytidine 5-monophosphate [chloroplast] + H+, proton [chloroplast] + [GP0501] PGP(18:1(9Z)/16:0), prokaryotic [chloroplastMembrane]
   Genes: ATTaz_0_2G38120

sulfolipid synthesis, eukaryotic pathway
1. sulfoquinovosyl transferase, EC 2.4.1.-
   UDP-6-sulfoquinovose [chloroplast] + [GL0201] DG(16:0/18:2(9Z,12Z)), eukaryotic [chloroplastMembrane] -> Uridine diphosphate [chloroplast] + H+, proton [chloroplast] + [GL0501] SQDG(16:0/18:2(9Z,12Z)), eukaryotic [chloroplastMembrane]
   Genes: ATTaz_0_5G10220
2. sn-2 acyl-lipid omega-3 desaturase, chloroplastic, EC 1.14.19.35
   O2, oxygen [chloroplast] + 2 H+, proton [chloroplast] + 2 Reduced ferredoxin [chloroplast] + [GL0501] SQDG(16:0/18:2(9Z,12Z)), eukaryotic [chloroplastMembrane] -> 2 H2O, water [chloroplast] + 2 Oxidized ferredoxin [chloroplast] + [GL0501] SQDG(16:0/18:3(9Z,12Z,15Z)), eukaryotic [chloroplastMembrane]
   Genes: ATTaz_0_3G20180 or ATTaz_0_5G14410
   Evidence: PMID 15545277

lipid remodeling, heat shock stress
1. heat Inducible Lipase, EC 3.1.1.-
   H2O, water [chloroplast] + [GL0501] MGDG(18:2(9Z,12Z)_18:3(9Z,12Z,15Z)) [chloroplastMembrane] -> H+, proton [chloroplast] + [FA0101] FA 18:3(9Z,12Z,15Z) [chloroplastMembrane] + [GL0401] MGMG(0:0/18:2(9Z,12Z)) [chloroplast]

Salicylic acid biosynthesis
1. chorismate hydroxymutase, EC 5.4.4.2
   2 H+, proton + Chorismate <-> Isochorismate  (chloroplast)
   Genes: At1g18870 or At1g74710
2. Isochorismate transporter, precursor for SA production
   Isochorismate [chloroplast] -> Isochorismate [cytosol]

MetaCyc:trehalose biosynthesis I
1. UDP-glucose:D-glucose-6-phosphate 1-alpha-D-glucosyltransferase, EC 2.4.1.15
   UDP-Glucose + D-Glucose 6-phosphate -> Uridine diphosphate + H+, proton + alpha,alpha'-Trehalose 6-phosphate  (chloroplast)
   Genes: Potri.001G139500 or Potri.006G175500 or Potri.015G074000 or Potri.010G104500 or Potri.018G097700 or Potri.008G136500 or Potri.012G078500 or Potri.011G070900 or Potri.003G094500 or Potri.004G061500 or Potri.001G383600 or Potri.011G103900 or Potri.004G064600
   Note: Evidence and GPR from Uniprot or BRENDA
2. trehalose-6-phosphate phosphohydrolase, EC 3.1.3.12
   H2O, water + alpha,alpha'-Trehalose 6-phosphate -> Orthophosphate + 2 H+, proton + alpha,alpha-Trehalose  (chloroplast)
   Genes: A0AAN7RLJ0
   Note: Imported from aragem model, gpr from Uniprot

MetaCyc:acetyl-CoA biosynthesis from citrate
1. acetyl-CoA:oxaloacetate C-acetyltransferase [(pro-S)-carboxymethyl-forming, ADP-phosphorylating], EC 2.3.3.8
   Adenosine 5-triphosphate + Coenzyme A + Citrate -> Adenosine 5-diphosphate + Orthophosphate + [FA0705] CoA 2:0 [Acetyl coenzyme A] + Oxaloacetate  (chloroplast)
   Note: Imported from aragem model, gpr from Uniprot

Ascorbate and aldarate metabolism
1. glutathione:dehydroascorbate oxidoreductase, EC 1.8.5.1
   2 Glutathione + Dehydroascorbate -> Ascorbate + Glutathione disulfide  (chloroplast)
   Genes: At5g16710
   Note: Imported from aragem model, gpr from Uniprot
2. L-ascorbate:oxygen oxidoreductase, EC 1.10.3.3
   O2, oxygen + 2 Ascorbate -> 2 H2O, water + 2 Dehydroascorbate  (chloroplast)
   Note: Imported from aragem model, gpr from Uniprot

MetaCyc:NADH repair (eukaryotes)
1. (6S)-6beta-hydroxy-1,4,5,6-tetrahydronicotinamide-adenine dinucleotide hydro-lyase (ATP-hydrolysing, NADH-forming), EC 4.2.1.93
   Adenosine 5-triphosphate + (6S)-6beta-Hydroxy-1,4,5,6-tetrahydronicotinamide-adenine dinucleotide -> Nicotinamide adenine dinucleotide - reduced + Adenosine 5-diphosphate + Orthophosphate + 3 H+, proton  (chloroplast)
   Genes: At5g19150
   Note: Evidence and GPR from Uniprot or BRENDA

MetaCyc:NADPH repair (eukaryotes)
1. (6S)-6beta-hydroxy-1,4,5,6-tetrahydronicotinamide-adenine-dinucleotide-phosphate hydro-lyase (ATP-hydrolysing; NADPH-forming), EC 4.2.1.93
   Adenosine 5-triphosphate + (6S)-6beta-Hydroxy-1,4,5,6-tetrahydronicotinamide-adenine dinucleotide phosphate -> Nicotinamide adenine dinucleotide phosphate - reduced + Adenosine 5-diphosphate + Orthophosphate + H+, proton  (chloroplast)
   Genes: At5g19150
   Note: Evidence and GPR from Uniprot or BRENDA

MetaCyc:urea degradation II
1. urea amidohydrolase, EC 3.5.1.5
   H2O, water + 2 H+, proton + Urea -> CO2, carbon dioxide + 2 Ammonia  (chloroplast)
   Genes: Potri.008G177900
   Note: Evidence and GPR from Uniprot or BRENDA